RA1 (SystemsBioinformatics/pub-data): Reactions with no subsystem
Organism: Pseudomonas putida KT2440
121 reactions and 198 genes.

1. cellobiose glucohydrolase (R00026), EC 3.2.1.21
   H2O + Cellobiose <-> 2 beta-D-Glucose  (system)
   Genes: PP_1403

2. glutathione:NAD+ oxidoreductase (R00094), EC 1.8.1.7
   NAD+ + 2 Glutathione <-> NADH + H+ + Glutathione disulfide  (system)
   Genes: PP_3819

3. carbonate hydro-lyase (carbon-dioxide-forming); (R00132), EC 4.2.1.1
   Carbonic acid <-> H2O + CO2  (system)
   Genes: PP_0100

4. adenosine-3',5'-bisphosphate 3'-phosphohydrolase (R00188), EC 3.1.3.7, 3.1.3.97
   H2O + Adenosine 3',5'-bisphosphate <-> Orthophosphate + AMP  (system)
   Genes: PP_0261 or PP_4500

5. (S)-Malate:oxygen oxidoreductase (R00360), EC 1.1.5.4
   Oxygen + (S)-Malate <-> Hydrogen peroxide + Oxaloacetate  (system)
   Genes: PP_1251 or PP_2925 or PP_0751

6. glycine:acceptor oxidoreductase (cyanide-forming) (R00374), EC 1.4.99.5
   2 Acceptor + Glycine <-> CO2 + 2 Reduced acceptor + H+ + Cyanide ion  (system)
   Genes: PP_4456

7. AMP,sulfite:acceptor oxidoreductase (adenosine-5'-phosphosulfate-forming) (R00860), EC 1.8.99.2
   AMP + Acceptor + Sulfite <-> Reduced acceptor + Adenylyl sulfate  (system)
   Genes: PP_0205

8. NADH:ubiquinone oxidoreductase (R02166), EC 1.6.5.3
   Acceptor + Ubiquinol <-> Reduced acceptor + Ubiquinone  (system)
   Genes: PP_4121 or PP_4122 or PP_4123 or PP_2184 or PP_4124 or PP_2185 or PP_4125 or PP_4129 or PP_2230 or PP_4130 or PP_4131

9. (deoxyribonucleotide)n:5'-phospho-(deoxyribonucleotide)m ligase (AMP-forming) (R00381), EC 6.5.1.1, 6.5.1.6, 6.5.1.7
   ATP + C00039(n) + C02128(m) <-> Diphosphate + AMP + C00039(n+m)  (system)
   Genes: PP_3260 or PP_1105

10. (deoxyribonucleotide)n:5'-phospho-(deoxyribonucleotide)m ligase (AMP-forming, NMN-forming) (R00382), EC 6.5.1.2, 6.5.1.6
   NAD+ + C00039(n) + C02128(m) <-> AMP + C00039(n+m) + Nicotinamide D-ribonucleotide  (system)
   Genes: PP_4274 or PP_4968 or PP_1105

11. (deoxyribonucleotide)n:5'-phospho-(deoxyribonucleotide)m ligase (ADP) (R10822), EC 6.5.1.7
   ADP + C00039(n) + C02128(m) <-> Orthophosphate + AMP + C00039(n+m)  (system)
   Genes: PP_1105

12. (deoxyribonucleotide)n:5'-phospho-(deoxyribonucleotide)m ligase (GTP) (R10823), EC 6.5.1.7
   C00039(n) + GTP + C02128(m) <-> Diphosphate + C00039(n+m) + GMP  (system)
   Genes: PP_1105

13. adenosylcobinamide-GDP:alpha-ribazole adenosylcobinamide-phosphotransferase (R11174), EC 2.7.8.26
   N1-(5-Phospho-alpha-D-ribosyl)-5,6-dimethylbenzimidazole + Adenosine-GDP-cobinamide <-> GMP + Adenosylcobalamin 5'-phosphate  (system)
   Genes: PP_1681

14. adenosylcobalamin-5'-phosphate phosphohydrolase (R11173), EC 3.1.3.73
   H2O + Adenosylcobalamin 5'-phosphate <-> Orthophosphate + Cobamide coenzyme  (system)
   Genes: PP_1680

15. S-adenosyl-L-methionine:tRNA guanine N1-methyltransferase; (R00597), EC 2.1.1.228
   S-Adenosyl-L-methionine + tRNA guanine <-> S-Adenosyl-L-homocysteine + tRNA containing N1-methylguanine  (system)
   Genes: PP_1464

16. S-adenosyl-L-methionine:tRNA 5-methylaminomethyl-2-thiouridine methyltransferase; (R00601), EC 2.1.1.61
   S-Adenosyl-L-methionine + tRNA containing 5-aminomethyl-2-thiouridine <-> S-Adenosyl-L-homocysteine + tRNA containing 5-methylaminomethyl-2-thiouridylate  (system)
   Genes: PP_1751

17. S-adenosyl-L-methione:demethylmenaquinol methyltransferase (R09736), EC 2.1.1.163
   S-Adenosyl-L-methionine + Demethylmenaquinol <-> S-Adenosyl-L-homocysteine + Menaquinol  (system)
   Genes: PP_5011

18. [ribosomal protein S12]-L-aspartate:sulfur-donor,S-adenosyl-L-methionine C3-methylthiotransferase (R10652), EC 2.8.4.4
   2 S-Adenosyl-L-methionine + Sulfur donor + [Ribosomal protein S12]-L-aspartate <-> S-Adenosyl-L-homocysteine + L-Methionine + 5'-Deoxyadenosine + [Ribosomal protein S12]-3-methylthioaspartate  (system)
   Genes: PP_1197

19. S-adenosyl-L-methionine:3-O-phospho-alpha-D-Man-(1->2)-alpha-D-Man-(1->2)-alpha-D-Man-(1->3)-alpha-D-Man-(1->3)-[alpha-D-Man-(1->2)-alpha-D-Man-(1->2)-alpha-D-Man-(1->3)-alpha-D-Man-(1->3)]n-alpha-D-Man-(1->3)-alpha-D-Man-(1->3)-alpha-D-GlcNAc-alpha-diphospho-ditrans,octacis-undecaprenol 3-phospho-methyltransferase (R10658), EC 2.1.1.294
   S-Adenosyl-L-methionine + 3-O-Phospho-alpha-D-Man-(1->2)-alpha-D-Man-(1->2)-alpha-D-Man-(1->3)-alpha-D-Man-(1->3)-[alpha-D-Man-(1->2)-alpha-D-Man-(1->2)-alpha-D-Man-(1->3)-alpha-D-Man-(1->3)]n-alpha-D-Man-(1->3)-alpha-D-Man-(1->3)-alpha-D-GlcNAc-diphospho-ditrans,octacis-undecaprenol <-> S-Adenosyl-L-homocysteine + 3-O-Methylphospho-alpha-D-Man-(1->2)-alpha-D-Man-(1->2)-alpha-D-Man-(1->3)-alpha-D-Man-(1->3)-[alpha-D-Man-(1->2)-alpha-D-Man-(1->2)-alpha-D-Man-(1->3)-alpha-D-Man-(1->3)]n-alpha-D-Man-(1->3)-alpha-D-Man-(1->3)-alpha-D-GlcNAc-diphospho-ditrans,octacis-undecaprenol  (system)
   Genes: PP_1780

20. S-adenosyl-L-methionine:[protein]-L-glutamine (N5-glutamine)-methyltransferase (R10806), EC 2.1.1.297, 2.1.1.298
   S-Adenosyl-L-methionine + Protein glutamine <-> S-Adenosyl-L-homocysteine + Protein N5-methyl-L-glutamine  (system)
   Genes: PP_0734 or PP_1827

21. menaquinol:O2 oxidoreductase (H+-transporting) (R09492), EC 1.10.3.12
   Oxygen + 2 Menaquinol <-> 2 H2O + 2 Menaquinone  (system)
   Genes: PP_0813 or PP_0812 or PP_0814

22. D-glucose-6-phosphate:NADP+ 1-oxidoreductase (R00835), EC 1.1.1.49, 1.1.1.363
   NADP+ + D-Glucose 6-phosphate <-> NADPH + H+ + D-Glucono-1,5-lactone 6-phosphate  (system)
   Genes: PP_5351 or PP_1022 or PP_4042

23. acyl-[acyl-carrier protein]:NADP+ oxidoreductase (R01404), EC 1.3.1.10, 1.3.1.39, 1.3.1.104
   NADP+ + Acyl-[acyl-carrier protein] <-> NADPH + H+ + trans-2,3-Dehydroacyl-[acyl-carrier protein]  (system)
   Genes: PP_2783

24. 5,6-dihydrothymine:NAD+ oxidoreductase (R01414), EC 1.3.1.1
   NAD+ + 5,6-Dihydrothymine <-> NADH + H+ + Thymine  (system)
   Genes: PP_4038 or PP_4037

25. Dihydrolipoamide:NAD+ oxidoreductase (R01698), EC 1.8.1.4
   NAD+ + Dihydrolipoamide <-> NADH + H+ + Lipoamide  (system)
   Genes: PP_5366 or PP_4187 or PP_4404

26. (3R)-3-hydroxyacyl-CoA:NADP+ oxidoreductase (R01779), EC 1.1.1.36
   NADP+ + (3R)-3-Hydroxyacyl-CoA <-> NADPH + H+ + 3-Oxoacyl-CoA  (system)
   Genes: PP_1914 or PP_2783 or PP_1946 or PP_1953 or PP_3926 or PP_3073 or PP_2784

27. dTDPglucose 4-epimerase (R02984), EC 5.1.3.2
   dTDP-glucose <-> dTDP-galactose  (system)
   Genes: PP_3129 or PP_0501 or PP_1785

28. 3-mercaptopyruvate:cyanide sulfurtransferase (R03106), EC 2.8.1.2
   Mercaptopyruvate + Hydrogen cyanide <-> Pyruvate + Thiocyanate  (system)
   Genes: PP_5118 or PP_4907

29. pyruvate:[dihydrolipoyllysine-residue acetyltransferase]-lipoyllysine 2-oxidoreductase (decarboxylating, acceptor-acetylating) (R01699), EC 1.2.4.1
   Pyruvate + Enzyme N6-(lipoyl)lysine <-> CO2 + [Dihydrolipoyllysine-residue acetyltransferase] S-acetyldihydrolipoyllysine  (system)
   Genes: PP_0555 or PP_4402 or PP_0554 or PP_0339

30. 2-Acetolactate pyruvate-lyase (carboxylating) (R03050), EC 2.2.1.6
   Thiamin diphosphate + 2-Acetolactate <-> Pyruvate + 2-(alpha-Hydroxyethyl)thiamine diphosphate  (system)
   Genes: PP_4680 or PP_1157 or PP_3365 or PP_4679

31. (S)-2-Acetolactate pyruvate-lyase (carboxylating) (R04672), EC 2.2.1.6
   Thiamin diphosphate + (S)-2-Acetolactate <-> Pyruvate + 2-(alpha-Hydroxyethyl)thiamine diphosphate  (system)
   Genes: PP_4680 or PP_1157 or PP_3365 or PP_4679

32. (S)-2-Aceto-2-hydroxybutanoate pyruvate-lyase (carboxylating) (R04673), EC 2.2.1.6
   2-Oxobutanoate + 2-(alpha-Hydroxyethyl)thiamine diphosphate <-> Thiamin diphosphate + (S)-2-Aceto-2-hydroxybutanoate  (system)
   Genes: PP_4680 or PP_1157 or PP_3365 or PP_4679

33. Gallate:oxygen 3,4-oxidoreductase (decyclizing) (R03549), EC 1.13.11.3
   Oxygen + Gallate <-> H2O + 2-Pyrone-4,6-dicarboxylate  (system)
   Genes: PP_4655 or PP_4656

34. gallate:oxygen 4,5-oxidoreductase (decyclizing) (R03550), EC 1.13.11.8, 1.13.11.57
   Oxygen + Gallate <-> (1E,3E)-4-Hydroxybuta-1,3-diene-1,2,4-tricarboxylate  (system)
   Genes: PP_2518

35. O3-Acetyl-L-serine acetate-lyase (adding hydrogen sulfide) (R03601), EC 2.5.1.47
   O-Acetyl-L-serine + Hydrogen selenide <-> Acetate + L-Selenocysteine  (system)
   Genes: PP_4571 or PP_1654 or PP_1113

36. O3-acetyl-L-serine:thiosulfate 2-amino-2-carboxyethyltransferase (reducing, L-cysteine-forming); (R04859), EC 2.5.1.47, 2.5.1.49
   H+ + Thiosulfate + Thioredoxin + O-Acetyl-L-serine <-> Acetate + Sulfite + L-Cysteine + Thioredoxin disulfide  (system)
   Genes: PP_4571 or PP_1654 or PP_1113 or PP_0659 or PP_2528

37. O-Acetylhomoserine succinate-lyase (adding cysteine) (R04945), EC 2.5.1.48
   O-Acetyl-L-homoserine + L-Selenocysteine <-> Acetate + L-Selenocystathionine  (system)
   Genes: PP_0659

38. Selenocystathionine Lysteine-lyase (deaminating) (R04930), EC 4.4.1.1
   H2O + L-Selenocystathionine <-> Ammonia + 2-Oxobutanoate + L-Selenocysteine  (system)
   Genes: PP_0659 or PP_4594

39. L-Serine hydro-lyase (adding homocysteine) (R04942), EC 4.2.1.22
   L-Serine + Selenohomocysteine <-> H2O + L-Selenocystathionine  (system)
   Genes: PP_4571

40. O-Succinyl-L-homoserine succinate-lyase (adding cysteine) (R02508), EC 2.5.1.48
   Succinate + Cystathionine <-> L-Cysteine + O-Succinyl-L-homoserine  (system)
   Genes: PP_0659

41. L-cysteine:sulfur-acceptor sulfurtransferase (R11528), EC 2.8.1.7
   L-Cysteine + [Protein]-L-cysteine <-> L-Alanine + [Protein]-S-sulfanyl-L-cysteine  (system)
   Genes: PP_0842 or PP_2435 or PP_4350 or PP_1529

42. N-Acetylmuramoyl-Ala amidohydrolase (R04112), EC 3.5.1.28
   H2O + N-Acetylmuramoyl-Ala <-> L-Alanine + N-Acetylmuramate  (system)
   Genes: PP_4897

43. [enzyme]-S-sulfanylcysteine:sulfur-acceptor sulfurtransferase (R11529), EC 2.8.1.7
   [Protein]-L-cysteine + [Enzyme]-S-sulfanylcysteine <-> [Enzyme]-cysteine + [Protein]-S-sulfanyl-L-cysteine  (system)
   Genes: PP_0842 or PP_2435 or PP_4350

44. [enzyme]-S-sulfanylcysteine:tRNA-uridine sulfurtransferase (ATP-hydrolysing) (R08700), EC 2.8.1.13
   ATP + tRNA uridine + [Enzyme]-S-sulfanylcysteine <-> Diphosphate + AMP + [Enzyme]-cysteine + tRNA containing 2-thiouridine  (system)
   Genes: PP_4014

45. NADH:(quinone-acceptor) oxidoreductase (R03643), EC 1.6.5.2
   NADH + H+ + Vitamin K <-> NAD+ + Reduced Vitamin K  (system)
   Genes: PP_3720 or PP_1644

46. tRNA-guanosine34:queuine tRNA-D-ribosyltransferase (R03789), EC 2.4.2.29
   Queuine + tRNA guanine <-> Guanine + tRNA queuine  (system)
   Genes: PP_0833

47. tRNA-guanosine34:7-aminomethyl-7-carbaguanine tRNA-D-ribosyltransferase (R10209), EC 2.4.2.29
   tRNA guanine + 7-Aminomethyl-7-carbaguanine <-> Guanine + tRNA 7-aminomethyl-7-carbaguanine  (system)
   Genes: PP_0833

48. L-leucyl-tRNA(Leu):protein leucyltransferase (R03813), EC 2.3.2.6
   Protein + L-Leucyl-tRNA <-> tRNA(Leu) + L-Leucyl-protein  (system)
   Genes: PP_4005

49. L-leucyl-tRNA(Leu):[protein] N-terminal L-lysine leucyltransferase (R11443), EC 2.3.2.6
   L-Leucyl-tRNA + L-Lysyl-protein <-> tRNA(Leu) + L-Leucyl-L-lysyl-protein  (system)
   Genes: PP_4005

50. L-leucyl-tRNA(Leu):[protein] N-terminal L-arginine leucyltransferase (R11444), EC 2.3.2.6
   L-Leucyl-tRNA + L-Arginyl-protein <-> tRNA(Leu) + L-Leucyl-L-arginyl-protein  (system)
   Genes: PP_4005

51. L-leucyl-tRNA(Leu):[protein] N-terminal L-glutamate leucyltransferase (R11547), EC 2.3.2.29
   L-Leucyl-tRNA + L-Glutamyl-protein <-> tRNA(Leu) + L-Leucyl-L-glutamyl-protein  (system)
   Genes: PP_4006

52. L-leucyl-tRNA(Leu):[protein] N-terminal L-aspartate leucyltransferase (R11548), EC 2.3.2.29
   L-Leucyl-tRNA + L-Aspartyl-protein <-> tRNA(Leu) + L-Leucyl-L-aspartyl-protein  (system)
   Genes: PP_4006

53. (5-Glutamyl)-peptide:amino-acid 5-glutamyltransferase (R03867), EC 2.3.2.2
   Amino acid + Leukotriene C4 <-> 5-L-Glutamyl amino acid + Leukotriene D4  (system)
   Genes: PP_3535 or PP_4659

54. Monocarboxylic acid amide amidohydrolase (R03909), EC 3.5.1.4
   H2O + Monocarboxylic acid amide <-> Ammonia + Carboxylate  (system)
   Genes: PP_2932

55. (R)-2,3-dihydroxy-3-methylbutanoate:NADP+ oxidoreductase (isomerizing) (R04439), EC 1.1.1.86, 1.1.1.383
   NADP+ + (R)-2,3-Dihydroxy-3-methylbutanoate <-> NADPH + H+ + (S)-2-Acetolactate  (system)
   Genes: PP_4678

56. rxn03129 (R04547), EC 1.3.99.-
   FAD + 3alpha,7alpha-Dihydroxy-5beta-cholestanoyl-CoA <-> FADH2 + 3alpha,7alpha-Dihydroxy-5beta-cholest-24-enoyl-CoA  (system)
   Genes: PP_3492 or PP_2216

57. rxn03148 (R04592), EC 1.3.99.-
   FAD + 3alpha,7alpha,12alpha-Trihydroxy-5beta-cholestanoyl-CoA <-> FADH2 + 3alpha,7alpha,12alpha-Trihydroxy-5beta-cholest-24-enoyl-CoA  (system)
   Genes: PP_3492 or PP_2216

58. ATP:L-selenomethione S-adenosyltransferase (R04771), EC 2.5.1.6
   H2O + ATP + L-Selenomethionine <-> Orthophosphate + Diphosphate + Se-Adenosylselenomethionine  (system)
   Genes: PP_4967

59. rxn03282 (R04805), EC 1.1.1.1
   NAD+ + 3alpha,7alpha,26-Trihydroxy-5beta-cholestane <-> NADH + H+ + 3alpha,7alpha-Dihydroxy-5beta-cholestan-26-al  (system)
   Genes: PP_5210

60. 3alpha,7alpha-Dihydroxy-5beta-cholestan-26-al:NAD+ oxidoreductase (R04506), EC 1.2.1.3
   H2O + NAD+ + 3alpha,7alpha-Dihydroxy-5beta-cholestan-26-al <-> NADH + H+ + 3alpha,7alpha-Dihydroxy-5beta-cholestanate  (system)
   Genes: PP_2487 or PP_3646 or PP_1948 or PP_0708 or PP_5372 or PP_2694 or PP_5120 or PP_5258

61. (5-L-glutamyl)-peptide:Se-Methylselenocysteine 5-glutamyltransferase (R04935), EC 2.3.2.2
   (5-L-Glutamyl)-peptide + Se-Methyl-L-selenocysteine <-> Peptide + gamma-Glutamyl-Se-methylselenocysteine  (system)
   Genes: PP_3535 or PP_4659

62. Se-Adenosylselenohomocysteine hydrolase (R04936), EC 3.3.1.1
   H2O + Se-Adenosyl-L-selenohomocysteine <-> Adenosine + Selenohomocysteine  (system)
   Genes: PP_4976

63. Cyanoglycoside glucohydrolase (R04949), EC 3.2.1.21
   H2O + Cyanoglycoside <-> D-Glucose + Cyanohydrin  (system)
   Genes: PP_1403

64. rxn03874 (R05595), EC 4.2.1.17
   H2O + Crotonoyl-CoA <-> 3-Hydroxybutanoyl-CoA  (system)
   Genes: PP_3491 or PP_3284 or PP_4030 or PP_1412 or PP_3732

65. (S)-3-Hydroxybutanoyl-CoA:NADP+ oxidoreductase (R05576), EC 1.1.1.157
   NADP+ + 3-Hydroxybutanoyl-CoA <-> NADPH + H+ + Acetoacetyl-CoA  (system)
   Genes: PP_3282 or PP_3755

66. 4-(phosphonooxy)threonine:NAD oxidoreductase (R05837), EC 1.1.1.262
   NAD+ + O-Phospho-4-hydroxy-L-threonine <-> NADH + CO2 + H+ + 3-Amino-2-oxopropyl phosphate  (system)
   Genes: PP_0402

67. GTP:GTP guanylyltransferase (R08057), EC 2.7.7.65
   2 GTP <-> 2 Diphosphate + 3',5'-Cyclic diGMP  (system)
   Genes: PP_0563 or PP_4959 or PP_1494 or PP_3761 or PP_1411 or PP_2097 or PP_0129 or PP_3932 or PP_0798 or PP_3348 or PP_0216 or PP_2413 or PP_2505 or PP_4405 or PP_4670

68. cyclic bis(3->5')diguanylate 3-guanylylhydrolase (R08991), EC 3.1.4.52
   H2O + 3',5'-Cyclic diGMP <-> 5'-Phosphoguanylyl(3'->5')guanosine  (system)
   Genes: PP_4959 or PP_0672 or PP_0386 or PP_0218 or PP_3319 or PP_0337 or PP_0914 or PP_3581 or PP_1983 or PP_2258 or PP_1154 or PP_5263 or PP_1144 or PP_3182 or PP_1761 or PP_3711 or PP_0131 or PP_3435

69. tRNA containing 5-carboxymethylaminomethyl-2-thiouridine:oxygen oxidoreductase (R08702), EC 1.5.3.-
   H2O + Oxygen + tRNA containing 5-carboxymethylaminomethyl-2-thiouridine <-> Hydrogen peroxide + Glyoxylate + tRNA containing 5-aminomethyl-2-thiouridine  (system)
   Genes: PP_1751

70. 2-dehydro-L-idonate:NADP+ 5-oxidoreductase (R08878), EC 1.1.1.274, 1.1.1.346
   NADP+ + 2-Dehydro-L-idonate <-> NADPH + H+ + 2,5-Didehydro-D-gluconate  (system)
   Genes: PP_2368 or PP_3671

71. acyl-ACP:sn-glycerol-3-phosphate 1-O-acyltransferase (R09380), EC 2.3.1.15
   sn-Glycerol 3-phosphate + Acyl-[acyl-carrier protein] <-> Acyl-carrier protein + 1-Acyl-sn-glycerol 3-phosphate  (system)
   Genes: PP_1520 or PP_1912 or PP_0391

72. (9Z)-hexadec-9-enoyl-[acyl-carrier protein]:KDO2-lipid IV(A) O-palmitoleoyltransferase (R10906), EC 2.3.1.242
   Di[3-deoxy-D-manno-octulosonyl]-lipid IV(A) + Hexadecenoyl-[acyl-carrier protein] <-> Acyl-carrier protein + (9Z)-Hexadec-9-enoyl-KDO2-lipid IV(A)  (system)
   Genes: PP_1735

73. CTP,CTP,ATP:tRNA cytidylyl,cytidylyl,adenylyltransferase (R09382), EC 2.7.7.72
   ATP + 2 CTP + tRNA precursor <-> 3 Diphosphate + tRNA with a 3' CCA end  (system)
   Genes: PP_0394 or PP_4697

74. ATP:tRNA adenylyltransferase (R09386), EC 2.7.7.72
   ATP + tRNA with a 3' CC end <-> Diphosphate + tRNA with a 3' CCA end  (system)
   Genes: PP_0394 or PP_4697

75. CTP:tRNA cytidylyltransferase (R09383), EC 2.7.7.72
   CTP + tRNA precursor <-> Diphosphate + tRNA with a 3' cytidine  (system)
   Genes: PP_0394 or PP_4697

76. CTP:tRNA cytidylyltransferase (R09384), EC 2.7.7.72
   CTP + tRNA with a 3' cytidine <-> Diphosphate + tRNA with a 3' CC end  (system)
   Genes: PP_0394 or PP_4697

77. D-amino acid:quinone oxidoreductase (deaminating) (R09493), EC 1.4.5.1
   H2O + D-Amino acid + Quinone <-> Ammonia + 2-Oxo acid + Hydroquinone (C15603)  (system)
   Genes: PP_5270 or PP_4434 or PP_3596 or PP_4311

78. D-alanine:(R)-lactate ligase (ADP-forming) (R09588), EC 6.1.2.1
   ATP + D-Alanine + (R)-Lactate <-> ADP + Orthophosphate + D-Alanyl-(R)-lactate  (system)
   Genes: PP_4346

79. L-lysine:[tRNA(Ile2)]-cytidine34 ligase (AMP-forming) (R09597), EC 6.3.4.19
   ATP + L-Lysine + [tRNA(Ile2)]-cytidine34 <-> H2O + Diphosphate + AMP + [tRNA(Ile2)]-lysidine34  (system)
   Genes: PP_1608

80. CMP-3-deoxy-D-manno-oct-2-ulosonate:(KDO)2-lipid IVA 3-deoxy-D-manno-oct-2-ulosonate transferase [(2->8) glycosidic bond-forming] (R09763), EC 2.4.99.14
   CMP-3-deoxy-D-manno-octulosonate + Di[3-deoxy-D-manno-octulosonyl]-lipid IV(A) <-> CMP + alpha-Kdo-(2->8)-alpha-Kdo-(2->4)-alpha-Kdo-(2->6)-lipid IVA  (system)
   Genes: PP_4928

81. D-glycero-D-manno-heptose 7-phosphate aldose-ketose-isomerase (R09768), EC 5.3.1.28
   Sedoheptulose 7-phosphate <-> D-glycero-D-manno-Heptose 7-phosphate  (system)
   Genes: PP_1323

82. 4-amino-4-deoxy-alpha-L-arabinopyranosyl ditrans,octacis-undecaprenyl phosphate:lipid IVA 4-amino-4-deoxy-beta-L-arabinopyranosyltransferase (R09773), EC 2.4.2.43
   2,3,2'3'-Tetrakis(3-hydroxytetradecanoyl)-D-glucosaminyl-1,6-beta-D-glucosamine 1,4'-bisphosphate + Undecaprenyl phosphate alpha-L-Ara4N <-> di-trans,poly-cis-Undecaprenyl phosphate + Lipid IIA  (system)
   Genes: PP_0033

83. UDP-N-acetyl-D-glucosamine:undecaprenyl-phosphate N-acetyl-D-glucosamine phosphotransferase (R08856), EC 2.7.8.33
   UDP-N-acetyl-alpha-D-glucosamine + di-trans,poly-cis-Undecaprenyl phosphate <-> UMP + N-Acetyl-D-glucosaminyldiphosphoundecaprenol  (system)
   Genes: PP_1804

84. UDP-glucose:ditrans,octacis-undecaprenyl-phosphate glucose phosphotransferase (R09641), EC 2.7.8.31
   UDP-glucose + di-trans,poly-cis-Undecaprenyl phosphate <-> UMP + alpha-D-Glucopyranosyl-diphospho-ditrans,octacis-undecaprenol  (system)
   Genes: PP_3142

85. 4-amino-4-deoxy-alpha-L-arabinopyranosyl ditrans,octacis-undecaprenyl phosphate:KDO2-lipid IVA 4-amino-4-deoxy-beta-L-arabinopyranosyltransferase (R09774), EC 2.4.2.43
   Di[3-deoxy-D-manno-octulosonyl]-lipid IV(A) + Undecaprenyl phosphate alpha-L-Ara4N <-> di-trans,poly-cis-Undecaprenyl phosphate + alpha-Kdo-(2->4)-alpha-Kdo-(2->6)-[4-P-L-Ara4N]-lipid IVA  (system)
   Genes: PP_0033

86. 4-amino-4-deoxy-alpha-L-arabinopyranosyl ditrans,octacis-undecaprenyl phosphate:KDO2-lipid A 4-amino-4-deoxy-alpha-L-arabinopyranosyltransferase (R09781), EC 2.4.2.43
   Di[3-deoxy-D-manno-octulosonyl]-lipid A + Undecaprenyl phosphate alpha-L-Ara4N <-> di-trans,poly-cis-Undecaprenyl phosphate + alpha-Kdo-(2->4)-alpha-Kdo-(2->6)-[4-P-L-Ara4N]-lipid A  (system)
   Genes: PP_0033

87. ditrans,octacis-undecaprenyl-diphosphate:KDO2-lipid-A phosphotransferase (R11186), EC 2.7.4.29
   di-trans,poly-cis-Undecaprenyl diphosphate + Di[3-deoxy-D-manno-octulosonyl]-lipid A <-> di-trans,poly-cis-Undecaprenyl phosphate + KDO2-lipid A 1-diphosphate  (system)
   Genes: PP_0251

88. glutaryl-CoA:electron-transfer flavoprotein 2,3-oxidoreductase (R10074), EC 1.3.8.6
   Glutaryl-CoA + Electron-transferring flavoprotein <-> Glutaconyl-1-CoA + Reduced electron-transferring flavoprotein  (system)
   Genes: PP_0158

89. tRNA(adenine34) aminohydrolase (R10223), EC 3.5.4.33
   H2O + tRNA adenine <-> Ammonia + tRNA hypoxanthine  (system)
   Genes: PP_1035

90. ATP:L-threonyl,bicarbonate adenylyltransferase (R10463), EC 2.7.7.87
   ATP + H+ + L-Threonine + HCO3- <-> H2O + Diphosphate + L-Threonylcarbamoyladenylate  (system)
   Genes: PP_0070

91. L-threonylcarbamoyladenylate:adenine in tRNA N6-L-threonylcarbamoyltransferase (R10648), EC 2.3.1.234
   tRNA adenine + L-Threonylcarbamoyladenylate <-> AMP + N6-L-Threonylcarbamoyladenine in tRNA  (system)
   Genes: PP_0390

92. succinyl-CoA:(R)-citramalate CoA-transferase (R10640), EC 2.8.3.20
   Succinyl-CoA + (R)-2-Methylmalate <-> Succinate + (3R)-Citramalyl-CoA  (system)
   Genes: PP_1475 or PP_0159 or PP_3393 or PP_3001

93. succinyl-CoA:(R)-malate CoA-transferase (R10641), EC 2.8.3.20
   Succinyl-CoA + (R)-Malate <-> Succinate + (R)-Malyl-CoA  (system)
   Genes: PP_1475 or PP_0159 or PP_3393 or PP_3001

94. 4-Trimethylammoniobutanoyl-CoA:L-carnitine CoA-transferase (R10644), EC 2.8.3.21
   L-Carnitine + 4-Trimethylammoniobutanoyl-CoA <-> 4-Trimethylammoniobutanoate + L-Carnitinyl-CoA  (system)
   Genes: PP_3393

95. (E)-4-(trimethylammonio)but-2-enoyl-CoA:L-carnitine CoA-transferase (R10643), EC 2.8.3.21
   L-Carnitine + (E)-4-(Trimethylammonio)but-2-enoyl-CoA <-> (E)-4-(Trimethylammonio)but-2-enoate + L-Carnitinyl-CoA  (system)
   Genes: PP_3393

96. L-carnitinyl-CoA hydro-lyase [(E)-4-(trimethylammonio)but-2-enoyl-CoA-forming] (R10675), EC 4.2.1.149
   L-Carnitinyl-CoA <-> H2O + (E)-4-(Trimethylammonio)but-2-enoyl-CoA  (system)
   Genes: PP_4030

97. ATP:alpha-D-Man-(1->2)-alpha-D-Man-(1->2)-alpha-D-Man-(1->3)-alpha-D-Man-(1->3)-[alpha-D-Man-(1->2)-alpha-D-Man-(1->2)-alpha-D-Man-(1->3)-alpha-D-Man-(1->3)]n-alpha-D-Man-(1->3)-alpha-D-Man-(1->3)-alpha-D-GlcNAc-diphospho-ditrans,octacis-undecaprenol 3-phosphotransferase (R10657), EC 2.7.1.181
   ATP + alpha-D-Man-(1->2)-alpha-D-Man-(1->2)-alpha-D-Man-(1->3)-alpha-D-Man-(1->3)-[alpha-D-Man-(1->2)-alpha-D-Man-(1->2)-alpha-D-Man-(1->3)-alpha-D-Man-(1->3)]n-alpha-D-Man-(1->3)-alpha-D-Man-(1->3)-alpha-D-GlcNAc-diphospho-ditrans,octacis-undecaprenol <-> ADP + 3-O-Phospho-alpha-D-Man-(1->2)-alpha-D-Man-(1->2)-alpha-D-Man-(1->3)-alpha-D-Man-(1->3)-[alpha-D-Man-(1->2)-alpha-D-Man-(1->2)-alpha-D-Man-(1->3)-alpha-D-Man-(1->3)]n-alpha-D-Man-(1->3)-alpha-D-Man-(1->3)-alpha-D-GlcNAc-diphospho-ditrans,octacis-undecaprenol  (system)
   Genes: PP_1780

98. 6-deoxy-6-sulfo-D-glucopyranose aldose-ketose-isomerase (R10765), EC 5.3.1.31
   Sulfoquinovose <-> 6-Deoxy-6-sulfo-D-fructose  (system)
   Genes: PP_1014

99. 5'-triphospho-[mRNA] diphosphatase (R10816), EC 3.6.1.-
   H2O + 5'-Triphospho-[mRNA] <-> Diphosphate + 5'-Phospho-[mRNA]  (system)
   Genes: PP_5146

100. L-allo-threonine:NADP+ 3-oxidoreductase (decarboxylating) (R10852), EC 1.1.1.381
   NADP+ + L-Allothreonine <-> NADPH + CO2 + H+ + Aminoacetone  (system)
   Genes: PP_4862 or PP_0488

101. ATP:HCO3- phosphotransferase (R10948), EC 6.3.5.5
   ATP + HCO3- <-> ADP + Carboxyphosphate  (system)
   Genes: PP_4723 or PP_4724

102. R10949, EC 6.3.5.5
   Ammonia + Carboxyphosphate <-> Orthophosphate + Carbamate  (system)
   Genes: PP_4723 or PP_4724

103. L-allo-isoleucine:[peptidyl-carrier protein] ligase (AMP-forming) (R11084), EC 6.2.1.46
   ATP + L-allo-Isoleucine + Peptidyl-carrier protein <-> Diphosphate + AMP + L-allo-Isoleucyl-[peptidyl-carrier protein]  (system)
   Genes: PP_4243 or PP_4219

104. NADH phosphohydrolase (R11104), EC 3.6.1.22
   H2O + NADH <-> AMP + NMNH  (system)
   Genes: PP_4029

105. nucleoside-3',5'-bisphosphate 3'-phosphohydrolase (R11188), EC 3.1.3.97
   H2O + Nucleoside 3',5'-bisphosphate <-> Orthophosphate + Nucleoside 5'-phosphate  (system)
   Genes: PP_4500

106. dimethylallyl-phosphate:FMNH2 prenyltransferase (R11225), EC 2.5.1.129
   Reduced FMN + Dimethylallyl phosphate <-> Orthophosphate + Prenylated FMNH2  (system)
   Genes: PP_0548

107. CTP:8-amino-3,8-dideoxy-D-manno-octulosonate cytidylyltransferase (R11396), EC 2.7.7.90
   CTP + 8-Amino-3,8-dideoxy-D-manno-octulosonate <-> Diphosphate + CMP-8-amino-3,8-dideoxy-beta-D-manno-octulosonate  (system)
   Genes: PP_1902

108. phosphatidylethanolamine:Kdo2-lipid-A ethanolaminephosphotransferase (R11555), EC 2.7.8.43
   Phosphatidylethanolamine + Di[3-deoxy-D-manno-octulosonyl]-lipid A <-> Diacylglycerol + Kdo2-lipid A 1-(2-aminoethyl diphosphate)  (system)
   Genes: PP_4592 or PP_0024

109. phosphatidylethanolamine:Kdo2-lipid-A ethanolaminephosphotransferase (R11556), EC 2.7.8.43
   Phosphatidylethanolamine + Di[3-deoxy-D-manno-octulosonyl]-lipid A <-> Diacylglycerol + Kdo2-lipid A 4'-(2-aminoethyl diphosphate)  (system)
   Genes: PP_4592 or PP_0024

110. phosphatidylethanolamine:Kdo2-lipid-A-1-(2-aminoethyl diphosphate) ethanolaminephosphotransferase (R11557), EC 2.7.8.43
   Phosphatidylethanolamine + Kdo2-lipid A 1-(2-aminoethyl diphosphate) <-> Diacylglycerol + Kdo2-lipid A 1,4'-bis(2-aminoethyl diphosphate)  (system)
   Genes: PP_4592 or PP_0024

111. ATP:4-hydroxybenzoate adenylyltransferase (R11608), EC 2.7.7.98
   ATP + 4-Hydroxybenzoate <-> Diphosphate + 4-Hydroxybenzoyl adenylate  (system)
   Genes: PP_4243

112. Ferrocytochrome-c:oxygen oxidoreductase (R00081), EC 1.7.2.1, 1.9.3.1
   Oxygen + 4 H+ + 4 Ferrocytochrome c <-> 2 H2O + 4 Ferricytochrome c  (system)
   Genes: PP_0104 or PP_0813 or PP_0103 or PP_0106

113. nitrite:(acceptor) oxidoreductase (R01106), EC 1.7.99.4
   H2O + Nitrite + 2 Ferricytochrome c <-> 2 H+ + 2 Ferrocytochrome c + Nitrate  (system)
   Genes: PP_2185 or PP_1703 or PP_0489

114. AMP,sulfite:(acceptor) oxidoreductase (R04927), EC 1.8.99.2
   AMP + 2 Ferricytochrome c + Selenite <-> 2 Ferrocytochrome c + Adenylylselenate  (system)
   Genes: PP_0205

115. 2-propyn-1-ol:cytochrome-c oxidoreductase (R05062), EC 1.1.2.8
   2 Ferricytochrome c + 2-Propyn-1-ol <-> 2 H+ + 2 Ferrocytochrome c + 2-Propynal  (system)
   Genes: PP_2679 or PP_2674

116. 2-Propyn-1-al:NAD+ oxidoreductase (R02940), EC 1.2.1.3
   H2O + NAD+ + 2-Propynal <-> NADH + H+ + Propynoate  (system)
   Genes: PP_2487 or PP_3646 or PP_1948 or PP_0708 or PP_5372 or PP_2694 or PP_5120 or PP_5258

117. ATP:adenylylsulfate 3'-phosphotransferase (R04928), EC 2.7.1.25
   ATP + Adenylylselenate <-> ADP + 3'-Phosphoadenylylselenate  (system)
   Genes: PP_1304

118. biotin-carboxyl-carrier-protein:carbon-dioxide ligase (ADP-forming) (R04385), EC 6.3.4.14
   ATP + HCO3- + Holo-[carboxylase] <-> ADP + Orthophosphate + Carboxybiotin-carboxyl-carrier protein  (system)
   Genes: PP_4067 or PP_0558

119. carboxybiotin-carboxyl-carrier-protein:acetyl-CoA carboxytransferase (R04386), EC 6.4.1.2
   Acetyl-CoA + Carboxybiotin-carboxyl-carrier protein <-> Malonyl-CoA + Holo-[carboxylase]  (system)
   Genes: PP_1607 or PP_1996

120. L-glutamate:ferredoxin oxidoreductase (deaminating) (R10086), EC 1.4.7.1
   H2O + L-Glutamate + 2 Oxidized ferredoxin <-> Ammonia + 2-Oxoglutarate + 2 H+ + 2 Reduced ferredoxin  (system)
   Genes: PP_5076

121. (2S,3S)-3-methylphenylalanine:2-oxoglutarate aminotransferase (R10845), EC 2.6.1.57, 2.6.1.107
   2-Oxoglutarate + (2S,3S)-3-Methylphenylalanine <-> L-Glutamate + (3S)-2-Oxo-3-phenylbutanoate  (system)
   Genes: PP_1972 or PP_3590

Genes: PP_1403, PP_0104, PP_0813, PP_0103, PP_0106, PP_3819, PP_0100, PP_0261, PP_4500, PP_1251, PP_2925, PP_0751, PP_4456, PP_3260, PP_1105, PP_4274, PP_4968, PP_1464, PP_1751, PP_5351, PP_1022, PP_4042, PP_0205, PP_2185, PP_1703, PP_0489, PP_2783, PP_4038, PP_4037, PP_5366, PP_4187, PP_4404, PP_0555, PP_4402, PP_0554, PP_0339, PP_1914, PP_1946, PP_1953, PP_3926, PP_3073, PP_2784, PP_4121, PP_4122, PP_4123, PP_2184, PP_4124, PP_4125, PP_4129, PP_2230, PP_4130, PP_4131, PP_0659, PP_2487, PP_3646, PP_1948, PP_0708, PP_5372, PP_2694, PP_5120, PP_5258, PP_3129, PP_0501, PP_1785, PP_4680, PP_1157, PP_3365, PP_4679, PP_5118, PP_4907, PP_4655, PP_4656, PP_2518, PP_4571, PP_1654, PP_1113, PP_3720, PP_1644, PP_0833, PP_4005, PP_3535, PP_4659, PP_2932, PP_4897, PP_4067, PP_0558, PP_1607, PP_1996, PP_4678, PP_3492, PP_2216, PP_4967, PP_5210, PP_2528, PP_1304, PP_4594, PP_4976, PP_2679, PP_2674, PP_3282, PP_3755, PP_3491, PP_3284, PP_4030, PP_1412, PP_3732, PP_0402, PP_0563, PP_4959, PP_1494, PP_3761, PP_1411, PP_2097, PP_0129, PP_3932, PP_0798, PP_3348, PP_0216, PP_2413, PP_2505, PP_4405, PP_4670, PP_4014, PP_1804, PP_2368, PP_3671, PP_0672, PP_0386, PP_0218, PP_3319, PP_0337, PP_0914, PP_3581, PP_1983, PP_2258, PP_1154, PP_5263, PP_1144, PP_3182, PP_1761, PP_3711, PP_0131, PP_3435, PP_1520, PP_1912, PP_0391, PP_0394, PP_4697, PP_0812, PP_0814, PP_5270, PP_4434, PP_3596, PP_4311, PP_4346, PP_1608, PP_3142, PP_5011, PP_4928, PP_1323, PP_0033, PP_0158, PP_5076, PP_1035, PP_0070, PP_1475, PP_0159, PP_3393, PP_3001, PP_0390, PP_1197, PP_1780, PP_1014, PP_0734, PP_1827, PP_5146, PP_1972, PP_3590, PP_4862, PP_0488, PP_1735, PP_4723, PP_4724, PP_4243, PP_4219, PP_4029, PP_1680, PP_1681, PP_0251, PP_0548, PP_1902, PP_0842, PP_2435, PP_4350, PP_1529, PP_4006, PP_4592, PP_0024